Cardiolipin Biosynthesis CL(20:3(11Z,14Z,17Z)/18:4(6Z,9Z,12Z,15Z)/20:3(11Z,14Z,17Z)/20:3(11Z,14Z,17Z)) (SMP0244192)

Organism: Homo sapiens
Category: Metabolite Pathway / Metabolic

Reactions among these elements
1. Dihydroxyacetone phosphate + NADH => Glycerol 3-phosphate + NAD; enzyme: Glycerol-3-phosphate dehydrogenase [NAD(+)], cytoplasmic (GPD1)

Proteins
Glycerol-3-phosphate dehydrogenase [NAD(+)], cytoplasmic (GPD1, P21695); 1-Acyl-sn-glycerol-3-phosphate acyltransferase epsilon (AGPAT5, Q9NUQ2); Phosphatidate cytidylyltransferase 2 (CDS2, O95674); CDP-diacylglycerol--glycerol-3-phosphate 3-phosphatidyltransferase, mitochondrial (PGS1, Q32NB8); Phosphatidylglycerophosphatase and protein-tyrosine phosphatase 1 (PTPMT1, Q8WUK0); Cardiolipin synthase (CRLS1, Q9UJA2); Glycerol-3-phosphate acyltransferase

Genes in the diagram
GPAM

Metabolites
Coenzyme A; Cytidine monophosphate; Cytidine triphosphate; Dihydroxyacetone phosphate; Eicosatrienoyl-CoA; Glycerol 3-phosphate; Hydrogen Ion; NAD; NADH; PG(16:0/16:0); Phosphate; Pyrophosphate; Stearidonoyl-CoA; Water

Summary
Cardiolipin (CL) is an important component of the inner mitochondrial membrane where it constitutes about 20% of the total lipid composition. It is essential for the optimal function of numerous enzymes that are involved in mitochondrial energy metabolism (Wikipedia). Cardiolipin biosynthesis occurs mainly in the mitochondria, but there also exists an alternative synthesis route for CDP-diacylglycerol that takes place in the endoplasmic reticulum. This second route may supplement this pathway. All membrane-localized enzymes are coloured dark green in the image. First, dihydroxyacetone phosphate (or glycerone phosphate) from glycolysis is used by the cytosolic enzyme glycerol-3-phosphate dehydrogenase [NAD(+)] to synthesize sn-glycerol 3-phosphate. Second, the mitochondrial outer membrane enzyme glycerol-3-phosphate acyltransferase esterifies an acyl-group to the sn-1 position of sn-glycerol 3-phosphate to form 1-acyl-sn-glycerol 3-phosphate (lysophosphatidic acid or LPA). Third, the enzyme 1-acyl-sn-glycerol-3-phosphate acyltransferase converts LPA into phosphatidic acid (PA or 1,2-diacyl-sn-glycerol 3-phosphate) by esterifying an acyl-group to the sn-2 position of the glycerol backbone. PA is then transferred to the inner mitochondrial membrane to continue cardiolipin synthesis. Fourth, magnesium-dependent phosphatidate cytidylyltransferase catalyzes the conversion of PA into CDP-diacylglycerol. Fifth, CDP-diacylglycerol--glycerol-3-phosphate 3-phosphatidyltransferase synthesizes phosphatidylglycerophosphate (PGP). Sixth, phosphatidylglycerophosphatase and protein-tyrosine phosphatase dephosphorylates PGP to form phosphatidylglycerol (PG). Last, cardiolipin synthase catalyzes the synthesis of cardiolipin by transferring a phosphatidyl group from a second CDP-diacylglycerol to PG. It requires a divalent metal cation cofactor.

References
PMID 16678169, PMID 21173190, PMID 22409430, PMID 18238778, PMID 16460752, PMID 24549054, PMID 7772607, PMID 14702039, PMID 17974005